Brevundimonas-naejangsanensis (paromita98/RECONSTRUCTION-OF-GENOME-SCALE-METABOLIC-MODEL): pyruvate fermentation to butanol II (engineered)
Organism: Brevundimonas naejangsanensis
25 reactions and 9 genes.

- 2 Acetyl-CoA ⇌ CoA + Acetoacetyl-CoA in the cytosol. Acetyl-CoA:acetyl-CoA C-acetyltransferase (EC 2.3.1.9), encoded by NZ_CP032707_1_1318063_1319265 or NZ_CP032707_1_193219_192020 or NZ_CP032707_1_2505423_2504272 or NZ_CP032707_1_649706_648540 or NZ_CP032707_1_850440_851642.
- NAD + (S)-3-Hydroxybutyryl-CoA ⇌ H+ + NADH + Acetoacetyl-CoA in the cytosol. (S)-3-Hydroxybutanoyl-CoA:NAD+ oxidoreductase (EC 1.1.1.35), encoded by NZ_CP032707_1_191874_189739 or NZ_CP032707_1_851666_853837.
- NAD + CoA + Butanal ⇌ H+ + NADH + Butyryl-CoA in the cytosol. butanal:NAD+ oxidoreductase (CoA-acylating) (EC 1.2.1.10), no gene assigned.
- Acetyl-CoA + Butyryl-CoA ⇌ CoA + 3-Oxohexanoyl-CoA in the cytosol. butanoyl-CoA:acetyl-CoA C-butanoyltransferase (EC 2.3.1.9, 2.3.1.16), encoded by NZ_CP032707_1_1318063_1319265 or NZ_CP032707_1_649730_648540.
- NAD + (S)-Hydroxyhexanoyl-CoA ⇌ H+ + NADH + 3-Oxohexanoyl-CoA in the cytosol. (S)-Hydroxyhexanoyl-CoA:NAD+ oxidoreductase (EC 1.1.1.35), encoded by NZ_CP032707_1_191874_189739 or NZ_CP032707_1_851666_853837.
- (S)-3-Hydroxybutyryl-CoA ⇌ H2O + Crotonyl-CoA in the cytosol. (S)-3-Hydroxybutanoyl-CoA hydro-lyase (EC 4.2.1.150), no gene assigned.
- (R)-3-Hydroxybutanoyl-CoA ⇌ H2O + Crotonyl-CoA in the cytosol. (3R)-3-Hydroxybutanoyl-CoA hydro-lyase (EC 4.2.1.150), no gene assigned.
- H2O + H+ + Crotonyl-CoA ⇌ 3-Hydroxybutanoyl-CoA in the cytosol. rxn03874 (EC 4.2.1.150), no gene assigned.
- NAD + (S)-3-Hydroxyhexadecanoyl-CoA ⇌ H+ + NADH + 3-Oxopalmitoyl-CoA in the cytosol. (S)-3-Hydroxyhexadecanoyl-CoA:NAD+ oxidoreductase (EC 1.1.1.35), encoded by NZ_CP032707_1_191874_189739 or NZ_CP032707_1_851666_853837.
- NAD + (S)-3-Hydroxydodecanoyl-CoA ⇌ H+ + NADH + 3-Oxododecanoyl-CoA in the cytosol. (S)-3-Hydroxydodecanoyl-CoA:NAD+ oxidoreductase (EC 1.1.1.35), encoded by NZ_CP032707_1_191874_189739 or NZ_CP032707_1_851666_853837.
- NAD + (S)-Hydroxydecanoyl-CoA ⇌ H+ + NADH + 3-Oxodecanoyl-CoA in the cytosol. (S)-Hydroxydecanoyl-CoA:NAD+ oxidoreductase (EC 1.1.1.35), encoded by NZ_CP032707_1_191874_189739 or NZ_CP032707_1_851666_853837.
- NAD + (S)-Hydroxyoctanoyl-CoA ⇌ H+ + NADH + 3-Oxooctanoyl-CoA in the cytosol. (S)-Hydroxyoctanoyl-CoA:NAD+ oxidoreductase (EC 1.1.1.35), encoded by NZ_CP032707_1_191874_189739 or NZ_CP032707_1_851666_853837.
- NAD + 3alpha,7alpha,24-Trihydroxy-5beta-cholestanoyl-CoA ⇌ H+ + NADH + 3alpha,7alpha-Dihydroxy-5beta-24-oxocholestanoyl-CoA in the cytosol. 3alpha,7alpha,24-trihydroxy-5beta-cholestanoyl-CoA:NAD+ oxidoreductase (EC 1.1.1.35), encoded by NZ_CP032707_1_191874_189739 or NZ_CP032707_1_851666_853837.
- NAD + 3alpha,7alpha,12alpha,24-Tetrahydroxy-5beta-cholestanoyl-CoA ⇌ H+ + NADH + 3alpha,7alpha,12alpha-Trihydroxy-5beta-24-oxocholestanoyl-CoA in the cytosol. 3alpha,7alpha,12alpha,24-tetrahydroxy-5beta-cholestanoyl-CoA:NAD+ oxidoreductase (EC 1.1.1.35), encoded by NZ_CP032707_1_191874_189739 or NZ_CP032707_1_851666_853837.
- NAD + (24R,25R)-3alpha,7alpha,12alpha,24-Tetrahydroxy-5beta-cholestan-26- oyl-CoA ⇌ H+ + NADH + 3alpha,7alpha,12alpha-Trihydroxy-5beta-24-oxocholestanoyl-CoA in the cytosol. 3alpha,7alpha,12alpha,24-tetrahydroxy-5beta-cholestanoyl-CoA:NAD+ oxidoreductase (EC 1.1.1.35), encoded by NZ_CP032707_1_191874_189739 or NZ_CP032707_1_851666_853837.
- NAD + (Hydroxymethylphenyl)succinyl-CoA ⇌ H+ + NADH + Benzoylsuccinyl-CoA in the cytosol. (3S)-3-Hydroxyacyl-CoA:NAD+ oxidoreductase (EC 1.1.1.35), encoded by NZ_CP032707_1_191874_189739 or NZ_CP032707_1_851666_853837.
- H+ + NADH + 3-Oxoadipyl-CoA → NAD + (3S)-3-Hydroxyadipyl-CoA in the cytosol. (S)-3-hydroxyacyl-CoA:NAD+ oxidoreductase (EC 1.1.1.35), encoded by NZ_CP032707_1_191874_189739 or NZ_CP032707_1_851666_853837.
- NAD + (S)-3-Hydroxyacyl-CoA ⇌ H+ + NADH + 3-Oxoacyl-CoA in the cytosol. (3S)-3-Hydroxyacyl-CoA:NAD+ oxidoreductase (EC 1.1.1.35), encoded by NZ_CP032707_1_191874_189739 or NZ_CP032707_1_851666_853837.
- H+ + NADH + 3-Oxotetradecanoyl-CoA → NAD + (S)-3-Hydroxytetradecanoyl-CoA in the cytosol. (S)-3-Hydroxytetradecanoyl-CoA:NAD+ oxidoreductase (EC 1.1.1.35), encoded by NZ_CP032707_1_191874_189739 or NZ_CP032707_1_851666_853837.
- NAD + 3-Hydroxy-OPC8-CoA ⇌ H+ + NADH + 3-Oxo-OPC8-CoA in the cytosol. rxn07680 (EC 1.1.1.35), encoded by NZ_CP032707_1_191874_189739 or NZ_CP032707_1_851666_853837.
- NAD + 3-Hydroxy-OPC6-CoA ⇌ H+ + NADH + 3-Oxo-OPC6-CoA in the cytosol. rxn07684 (EC 1.1.1.35), encoded by NZ_CP032707_1_191874_189739 or NZ_CP032707_1_851666_853837.
- NAD + 3-Hydroxy-OPC4-CoA ⇌ H+ + NADH + 3-Oxo-OPC4-CoA in the cytosol. rxn07688 (EC 1.1.1.35), encoded by NZ_CP032707_1_191874_189739 or NZ_CP032707_1_851666_853837.
- NAD + 3-Hydroxy-5-methylhex-4-enoyl-CoA ⇌ H+ + NADH + 5-Methyl-3-oxo-4-hexenoyl-CoA in the cytosol. 3-hydroxy-5-methylhex-4-enoyl-CoA:NAD+ oxidoreductase (EC 1.1.1.35), encoded by NZ_CP032707_1_191874_189739 or NZ_CP032707_1_851666_853837.
- NAD + (S)-3-Hydroxyoctadecanoyl-CoA → H+ + NADH + 3-Oxostearoyl-CoA in the cytosol. 3-hydroxyacyl-CoA dehydrogenase (3-oxooctadecanoyl-CoA) (EC 1.1.1.35), encoded by NZ_CP032707_1_191874_189739 or NZ_CP032707_1_851666_853837.
- NAD + (2R)-3-hydroxy-2-methylpropanoate ⇌ H+ + NADH + (2S)-2-methyl-3-oxopropanoate in the cytosol. 3-Hydroxy-2-methylpropanoate:NAD+ oxidoreductase (EC 1.1.1.35), encoded by NZ_CP032707_1_191874_189739 or NZ_CP032707_1_851666_853837 or NZ_CP032707_1_2807763_2806885.